SRR9275024.asm1 (Gibbons-Lab/2021_microbiome_course_data), a genome-scale metabolic model of an organism or community that the file does not name: subsystems with one or two reactions
The model file names no subsystems; reactions are grouped by the subsystem or pathway that their identifiers have in BiGG, VMH, KEGG or MetaCyc, so a group may be only a fragment of its pathway.

Pantothenate and CoA biosynthesis
1. 2-dehydropantoate formaldehyde-lyase (3-methyl-2-oxobutanoate-forming) (2DHPFALDL), EC 2.1.2.11, 4.1.2.12
   2-Dehydropantoate <-> 3-Methyl-2-oxobutanoate + Formaldehyde  (cytosol)

Ubiquinone and other terpenoid-quinone biosynthesis
1. 2 succinyl 6 hydroxy 2 4 cyclohexadiene 1 carboxylate synthase (2S6HCCi), EC 2.2.1.9, 2.5.1.64, 4.1.1.71, 4.1.3.-, 4.2.99.20
   2-Oxoglutarate + H+ + Isochorismate <-> 2-Succinyl-6-hydroxy-2,4-cyclohexadiene-1-carboxylate + CO2 + Pyruvate  (cytosol)
2. R05611 (OPP)
   All-trans-Heptaprenyl diphosphate + Isopentenyl diphosphate -> All-trans-Octaprenyl diphosphate + Diphosphate  (cytosol)

Aromatic Compounds Degradation, B Ketoadipate pathway
1. 3-oxoadipate CoA-transferase (3OADPCOAT), EC 2.8.3.6
   3-Oxoadipate + Succinyl-CoA -> 3-Oxoadipyl-CoA + Succinate  (cytosol)

Benzoate degradation
1. 3-oxoadipyl-CoA thiolase (3OXCOAT), EC 2.3.1.16, 2.3.1.174
   CoA + 3-Oxoadipyl-CoA -> Acetyl-CoA + Succinyl-CoA  (cytosol)

Urea cycle and metabolism of amino groups
1. 4-Aminobutyraldehyde:NAD+ oxidoreductase (4ABUTD), EC 1.2.1.3
   4-Aminobutanal + H2O + NADP+ <-> 4-Aminobutanoate + 2 H+ + NADPH  (cytosol)
   Genes: k141_74_48

Aromatic Acid Breakdown
1. Aldehyde dehydrogenase  4 hydroxyphenylacetaldehyde  NAD (4HALDD), EC 1.2.1.53
   4-Hydroxyphenylacetaldehyde + H2O + NAD+ <-> 4-Hydroxyphenylacetate + 2 H+ + NADH  (cytosol)
   Genes: k141_74_48

Aminosugars metabolism
1. Phosphoacetylglucosamine mutase (ACGAMPM), EC 5.4.2.3
   N-Acetyl-D-glucosamine 6-phosphate <-> N-Acetyl-D-glucosamine 1-phosphate  (cytosol)
   Genes: k141_3_19

Alternate Carbon, Butanediol Metabolism
1. Acetoin dehydrogenase (ACTD2)
   R Acetoin + CoA + NAD+ -> Acetaldehyde + Acetyl-CoA + H+ + NADH  (cytosol)
   Genes: k141_25_32

Pyruvate Met
1. Acylphosphatase (2) (ACYP_2), EC 3.6.1.7
   Acetyl phosphate + H2O -> Acetate + H+ + Phosphate  (cytosol)
   Genes: k141_17_69

Lysine biosynthesis
1. E N-acetyl-L,L-diaminopimelate aminotransferase (ADAPAT), EC 2.6.1.-
   L-Glutamate + N-Acetyl-L-2-amino-6-oxopimelate <-> 2-Oxoglutarate + N6-Acetyl-LL-2,6-diaminoheptanedioate  (cytosol)
   Genes: k141_58_21
2. N-acetyl-L,L-diaminopimelate deacetylase (DAPDA), EC 3.5.1.47
   H2O + N6-Acetyl-LL-2,6-diaminoheptanedioate <-> LL-2,6-Diaminoheptanedioate + Acetate  (cytosol)
   Genes: k141_71_10

aminophosphonate metabolism
1. 2 aminoethylphosphonate pyruvate transaminase (AEPPYRTA), EC 2.6.1.37
   2-Aminoethylphosphonate + Pyruvate -> Phosphonoacetaldehyde + L-Alanine + H+  (cytosol)

Coenzymes and prosthetic groups
1. 4 amino 5 hydroxymethyl 2 methylpyrimidine synthetase (AHMMPS_1)
   5-amino-1-(5-phospho-D-ribosyl)imidazole + H2O -> 4-Amino-5-hydroxymethyl-2-methylpyrimidine + Glycolaldehyde + 0.5 O2 + Phosphate  (cytosol)
   Genes: k141_53_17

Amino acid metabolism: Cysteine and Methionine metabolism
1. O-aceytlhomoserine thiol lyase (AHSERL2_1)
   O Acetyl L homoserine + Hydrogen sulfide -> Acetate + L-Homocysteine + H+  (cytosol)
   Genes: k141_71_32

IMP Biosynthesis
1. Phosphoribosylaminoimidazole carboxylase (AIRCr), EC 4.1.1.21
   5-amino-1-(5-phospho-D-ribosyl)imidazole + CO2 <-> 5-amino-1-(5-phospho-D-ribosyl)imidazole-4-carboxylate + H+  (cytosol)
   Genes: k141_74_42 or k141_74_43 or (k141_74_42 and k141_74_43)

Stickland Reaction
1. Branched-chain-amino-acid transaminase (ILETA2)
   (S)-3-Methyl-2-oxopentanoate + L-Glutamate <-> 2-Oxoglutarate + L-Isoleucine  (cytosol)
   Genes: k141_25_157
2. D-alanine transaminase (ALATA_D), EC 2.6.1.21
   2-Oxoglutarate + D-Alanine <-> D-Glutamate + Pyruvate  (cytosol)
   Genes: k141_56_63

Glycerolipid metabolism
1. Alcohol dehydrogenase  glycerol  NADP (ALCD19y), EC 1.1.1.2, 1.1.1.21, 1.1.1.372, 1.1.1.72
   D-Glyceraldehyde + H+ + NADPH <-> Glycerol + NADP+  (cytosol)
   Genes: k141_14_26 or k141_14_52 or k141_17_71 or k141_61_45 or k141_74_60
2. D-Glyceraldehyde dehydrogenase (GLYALDDr), EC 1.2.1.3
   D-Glyceraldehyde + H2O + NAD+ -> (R)-Glycerate + 2 H+ + NADH  (cytosol)
   Genes: k141_74_48

Lysine degradation
1. ALDH_1
   H2O + (S)-Methylmalonate semialdehyde + NAD+ <-> 2 H+ + Methylmalonate + NADH  (cytosol)
2. GCDH
   Glutaryl-CoA mitochondria <-> Crotonoyl-CoA + CO2 + H+  (cytosol)

Other Amino Acid Metabolism
1. Amidase (AMID4), EC 3.5.1.4
   Acetamide + H2O -> Acetate + Ammonium  (cytosol)
   Genes: k141_25_25 or k141_31_54
2. Choline dehydrogenase (CHOLD), EC 1.1.1.1
   Choline + NAD+ -> Betaine aldehyde + H+ + NADH  (cytosol)
   Genes: k141_14_26 or k141_61_45

Ubiquinone Biosynthesis
1. S-adenosylmethione:2-demthylmenaquinone methyltransferase (menaquinone 8) (AMMQT8)
   2-Demethylmenaquinone 8 + S-Adenosyl-L-methionine + H+ -> S-Adenosyl-L-homocysteine + Menaquinol 8  (cytosol)

Phenylalanine, tyrosine and tryptophan biosynthesis
1. Anthranilate synthase 2 (ANS2), EC 4.1.3.27
   Chorismate + Ammonium -> Anthranilate + H2O + H+ + Pyruvate  (cytosol)
   Genes: k141_33_24 or k141_7_25 or (k141_33_24 and k141_7_25)

beta-Alanine metabolism
1. B alanine pyruvate aminotransferase (APATr), EC 2.6.1.18
   Beta-Alanine + Pyruvate <-> L-Alanine + Malonate semialdehyde  (cytosol)
   Genes: k141_46_7

Cofactor and Prosthetic Group Biosynthesis, Pantothenate and CoA Biosynthesis
1. ATP:pantetheine-4'-phosphate adenylyltransferase (APPAT), EC 2.7.7.3
   ATP + H+ + Pantetheine 4'-phosphate -> Dephospho-CoA + Diphosphate  (cytosol)
   Genes: k141_50_6

Alternate Carbon and Nitrogen source, Dipeptide Metabolism
1. Beta Alaninamide amidohydrolase (BALAMDAH)
   Beta Alaninamide + H2O -> Beta-Alanine + Ammonium  (cytosol)
   Genes: k141_25_25

Cell Envelope Biosynthesis, Cellulose Metabolism
1. Beta glucosidase  periplasmic (BGLApp)
   Cellobiose + H2O -> 2 D-Glucose  (periplasm)
   Genes: k141_53_188

Other function
1. Choline dehydrogenase  FAD dependent (CHOLD2), EC 1.1.99.1
   Choline + FAD -> Betaine aldehyde + FADH2  (cytosol)
   Genes: k141_14_58

Carbon metabolism
1. MNXR26399 (COCO2)
   Carbon monoxide + 2 Oxidized ferredoxin + H2O <-> CO2 + 2 Reduced ferredoxin + 2 H+  (cytosol)

Alternate Carbon and Nitrogen source, Ectoine Metabolism
1. DABA aminotransferase (DABAAT2)
   L-2,4-Diaminobutanoate + 2-Oxoglutarate + H+ <-> L-Aspartate 4-semialdehyde + L-Glutamate  (cytosol)
   Genes: k141_46_7

One carbon pool by folate
1. Dihydrofolate reductase (NAD+) (DHFR2i), EC 1.5.1.3
   7,8-Dihydrofolate + H+ + NADH -> NAD+ + 5,6,7,8-Tetrahydrofolate  (cytosol)
   Genes: k141_14_18
2. Glycine cleavage complex (GCCb), EC 2.1.2.10
   S Aminomethyldihydrolipoylprotein CH6NS2X + 5,6,7,8-Tetrahydrofolate -> Dihydrolipolprotein H2S2X + 5,10-Methylenetetrahydrofolate + Ammonium  (cytosol)

Alternate Carbon, Ascorbate and Aldarate Metabolism
1. 2 5 diketo D gluconate reductase (DKGLCNR3)
   2,5-diketo-D-gluconate + H+ + NADPH -> 2-Dehydro-D-gluconate + NADP+  (cytosol)
   Genes: k141_14_52
2. Glucoronate dehydrogenase (GLCURDH)
   D-Glucuronate + H2O + NAD+ <-> D-Glucarate + 2 H+ + NADH  (cytosol)

Alternate Carbon and Nitrogen source, D Amino acids Metabolism
1. Methionine racemase (DLMETR)
   L-Methionine <-> D-Methionine  (cytosol)

Pyrimidine catabolism
1. Dihydrouracil dehydrogenase (NADP) (DURAD), EC 1.3.1.2
   5,6-dihydrouracil + NADP+ <-> H+ + NADPH + Uracil  (cytosol)
   Genes: k141_6_37 or (k141_49_4 and k141_6_37)

Methionine Salvage
1. Enolase-phosphatase E1 (ENOPH), EC 3.1.3.77
   2,3-diketo-5-methylthio-1-phosphopentane + H2O -> 1,2-Dihydroxy-5-(methylthio)pent-1-en-3-one + Phosphate  (cytosol)

Membrane bioenergetics
1. FMN reductase  NADPH dependent (FMNRy)
   FMN C17H19N4O9P + H+ + NADPH -> Flavin mononucleotide reduced C17H21N4O9P + NADP+  (cytosol)

Cholesterol metabolism
1. Farnesyltranstransferase (FRTT), EC 2.5.1.29
   Farnesyl diphosphate + Isopentenyl diphosphate -> Geranylgeranyl diphosphate + Diphosphate  (cytosol)
   Genes: k141_53_31 or k141_56_58
2. Hydroxymethylglutaryl CoA synthase (HMGCOAS), EC 2.3.3.10
   Acetoacetyl-CoA + Acetyl-CoA + H2O -> CoA + H+ + Hydroxymethylglutaryl CoA  (cytosol)

Energy Production and Conversion
1. Glyceraldehyde-3-phosphate dehydrogenase (GAPD_1)
   Glyceraldehyde 3-phosphate + NAD+ + Phosphate -> 3-Phospho-D-glyceroyl phosphate + NADH + H+  (cytosol)
   Genes: k141_17_7

Glucan Metabolism
1. Glucan hydrolysis by beta-1,4- and beta-1,3 glucosidase (GLS)
   Beta-1,3/1,4-glucan (Barley, n=4, Glc beta1->3,4 Glc) + 3 H2O -> 4 D-Glucose  (cytosol)
   Genes: k141_53_177 or k141_53_188
2. Glucan hydrolysis by beta-1,4- and beta-1,3 glucosidase (GLS2)
   Beta-1,3/1,4-glucan (Barley, n=6, Glc beta1->3,4 Glc) + 5 H2O -> 6 D-Glucose  (cytosol)
   Genes: k141_53_177 or k141_53_188

Calvin cycle/Pentose phosphate pathway
1. Glyoxalase I; Ni-dependent (GLYOX_1), EC 4.4.1.5
   (R)-S-Lactoylglutathione <-> Reduced glutathione + Methylglyoxal  (cytosol)
2. Phosphoketolase (fructose-6-phosphate utilizing) (PKETF)
   D-Fructose 6-phosphate + Phosphate -> Acetyl phosphate + D-Erythrose 4-phosphate + H2O  (cytosol)
   Genes: k141_71_4

Glutathione metabolism
1. Glutathione peridoxase (GTHPi), EC 1.11.1.9
   2 Reduced glutathione + Hydrogen peroxide -> Oxidized glutathione + 2 H2O  (cytosol)
   Genes: k141_46_15

Hydrogen production
1. Bidirectional [NiFe] Hydrogenase (H2ASE_syn), EC 1.12.1.3, 1.12.1.5
   H+ + NADPH <-> Hydrogen + NADP+  (cytosol)

Lipids
1. 3 hydroxyacyl CoA dehydrogenase (HACOADr)
   3-Hydroxy-2-methylpropanoate + NAD+ -> H+ + S Methylmalonate semialdehyde + NADH  (cytosol)
2. B-ketoacyl synthetase (n-C14:0) (KAS2), EC 2.3.1.41
   Acetyl-CoA + 17 H+ + 6 Malonyl CoA + 12 NADPH -> 6 CO2 + 7 CoA + 5 H2O + 12 NADP+ + Tetradecanoate (n-C14:0)  (cytosol)
   Genes: k141_49_41

Phenylacetyl-CoA pathway
1. 3-hydroxyadipyl-CoA dehydrogenase (HADPCOADH)
   (3S)-3-Hydroxyadipyl-CoA -> Hydrogen + 3-Oxoadipyl-CoA  (cytosol)
   Genes: k141_53_70

Sulfite metabolism
1. 3-Mercaptopyruvate:Cyanide Sulfurtransferase (HMR_6515)
   Mercaptopyruvate + Sulfite -> Pyruvate + Thiosulfate  (cytosol)

Aromatic Compounds Degradation, Toluene Pathway
1. 4-hydroxy-2-oxopentanoate aldolase(p-xylene) (HOPNTAL2), EC 4.1.2.n4, 4.1.3.39, 4.1.3.43
   4-Hydroxy-2-oxohexanoic acid -> Propanal + Pyruvate  (cytosol)

Citrate cycle (TCA cycle)
1. Isocitrate dehydrogenase (NAD) (ICDHx), EC 1.1.1.286, 1.1.1.41
   Isocitrate + NAD+ <-> 2-Oxoglutarate + CO2 + NADH  (cytosol)
   Genes: k141_16_21

Fatty acid elongation
1. B-ketoacyl synthetase (palmitate, n-C16:0) (KAS8), EC 2.3.1.41, 2.3.1.85
   Acetyl-CoA + 20 H+ + 7 Malonyl CoA + 14 NADPH -> 7 CO2 + 8 CoA + 6 H2O + Hexadecanoate (n-C16:0) + 14 NADP+  (cytosol)
   Genes: k141_49_41

L-alpha-aminoadipic acid (L-AAA) biosynthesis
1. R00457 (LAT)
   2-Oxoglutarate + L-Lysine <-> L 2 Aminoadipate 6 semialdehyde + L-Glutamate  (cytosol)

Laminarine Metabolism
1. Laminaribiase (LMN2)
   H2O + Laminaribiose -> 2 D-Glucose  (cytosol)
   Genes: k141_53_177 or k141_53_188

Mannan Metabolism
1. Mannase (MANA2)
   H2O + Mannotriose (beta-1,4) -> D-Mannose + Mannobiose (beta-1,4)  (cytosol)
2. Mannase (MANA1)
   H2O + Mannobiose (beta-1,4) -> 2 D-Mannose  (cytosol)

Terpenoid backbone biosynthesis
1. MECDPDH4E
   2-C-methyl-D-erythritol 2,4-cyclodiphosphate + Reduced ferredoxin + H+ <-> Oxidized ferredoxin + 1-hydroxy-2-methyl-2-(E)-butenyl 4-diphosphate + H2O  (cytosol)
   Genes: k141_53_34
2. 2C-methyl-D-erythritol 2,4 cyclodiphosphate dehydratase (MECDPDH_syn)
   2-C-methyl-D-erythritol 2,4-cyclodiphosphate + NADPH -> 1-hydroxy-2-methyl-2-(E)-butenyl 4-diphosphate + H2O + NADP+  (cytosol)
   Genes: k141_53_34

Inositol phosphate metabolism
1. 1D-myo-inositol-3-phosphate lyase (isomerizing) (MI3PS), EC 5.5.1.4
   D-Glucose 6-phosphate <-> 1D-myo-Inositol 3-phosphate  (cytosol)
2. 1D-myo-Inositol 3-phosphate phosphohydrolase (MI3PP), EC 3.1.3.25
   H2O + 1D-myo-Inositol 3-phosphate -> Myo-Inositol + Phosphate  (cytosol)
   Genes: k141_53_148

Propanoate metabolism
1. (S)-Methylmalonate semialdehyde:NAD+ oxidoreductase (CoA-propanoylating) (MMTSAO), EC 1.2.1.27
   CoA + (S)-Methylmalonate semialdehyde + NAD+ -> CO2 + NADH + Propanoyl-CoA  (cytosol)
2. Propionyl-CoA carboxylase (PPCOAC), EC 6.4.1.3
   ATP + Bicarbonate + Propanoyl-CoA -> ADP + H+ + (S)-Methylmalonyl-CoA + Phosphate  (cytosol)
   Genes: k141_44_7 or (k141_44_6 and k141_44_7)

Mannitol Metabolism
1. Mannitol dehydrogenase (fructose) (MNLDH2), EC 1.1.1.11, 1.1.1.67
   D-Mannitol + NAD+ -> D-Fructose + H+ + NADH  (cytosol)
   Genes: k141_61_37
2. Mannitol dehydrogenase (MNLDHr), EC 1.1.1.255
   D-Mannitol + NAD+ <-> H+ + D-Mannose + NADH  (cytosol)
   Genes: k141_61_37

Channel-type facilitator
1. Nitrite transport, extracellular (NARK)
   Nitrite [cytosol] <-> Nitrite [extracellular space]
2. Cation Diffusion Facilitator (Cdf) Tcdb:2.A.4.2.3 (r2465_1)
   Zinc [extracellular space] -> Zinc [cytosol]
   Genes: k141_56_78

Other
1. Ammomnium proton dissociation (NH3c)
   H+ + Ammonia <-> Ammonium  (cytosol)
   Genes: none (spontaneous)

NO3 transport
1. Nitrate transport, extracellular (NO3t)
   Nitrate [extracellular space] <-> Nitrate [cytosol]

Biomass and maintenance functions
1. Nucleoside-triphosphatase (ATP) (NTP1), EC 3.6.1.15, 3.6.1.3, 3.6.1.5, 3.6.1.8, 3.6.3.1, 3.6.3.10, 3.6.3.11, 3.6.3.12, 3.6.3.14, 3.6.3.15, 3.6.3.16, 3.6.3.17, 3.6.3.18, 3.6.3.19, 3.6.3.2, 3.6.3.20, 3.6.3.21, 3.6.3.22, 3.6.3.23, 3.6.3.24, 3.6.3.25, 3.6.3.26, 3.6.3.27, 3.6.3.28, 3.6.3.29, 3.6.3.3, 3.6.3.30, 3.6.3.31, 3.6.3.32, 3.6.3.33, 3.6.3.34, 3.6.3.35, 3.6.3.36, 3.6.3.37, 3.6.3.38, 3.6.3.39, 3.6.3.4, 3.6.3.40, 3.6.3.41, 3.6.3.42, 3.6.3.43, 3.6.3.44, 3.6.3.46, 3.6.3.47, 3.6.3.48, 3.6.3.49, 3.6.3.5, 3.6.3.50, 3.6.3.51, 3.6.3.52, 3.6.3.53, 3.6.3.54, 3.6.3.6, 3.6.3.7, 3.6.3.8, 3.6.3.9, 3.6.4.1, 3.6.4.10, 3.6.4.11, 3.6.4.12, 3.6.4.13, 3.6.4.2, 3.6.4.3, 3.6.4.4, 3.6.4.5, 3.6.4.6, 3.6.4.7, 3.6.4.8, 3.6.4.9
   ATP + H2O -> ADP + H+ + Phosphate  (cytosol)
   Genes: k141_49_34
2. ATP maintenance requirement (ATPM), EC 3.6.1.15, 3.6.1.3, 3.6.1.5
   ATP + H2O -> ADP + H+ + Phosphate  (cytosol)

Nitrite metabolism
1. NTRARz
   Nitrate + Reduced thioredoxin -> H2O + Nitrite + Oxidized thioredoxin  (cytosol)
   Genes: k141_46_15

ORN transport
1. Ornithine transport via ABC system (ORNabc), EC 3.6.3.21
   ATP [cytosol] + H2O [cytosol] + Ornithine [extracellular space] -> ADP [cytosol] + H+ [cytosol] + Ornithine [cytosol] + Phosphate [cytosol]
   Genes: k141_53_53

Vitamin B6 metabolism
1. P52O
   2-Oxoglutarate + Pyridoxamine 5'-phosphate -> D-Glutamate + Pyridoxal 5'-phosphate  (cytosol)
2. Pyridoxine:NADP+ 4-oxidoreductase (PYDXOR), EC 1.1.1.65
   H+ + NADPH + Pyridoxal -> NADP+ + Pyridoxine  (cytosol)
   Genes: k141_50_4

TCA cycle
1. Pyruvate carboxylase (PC), EC 6.4.1.1
   ATP + Bicarbonate + Pyruvate -> ADP + H+ + Oxaloacetate + Phosphate  (cytosol)
   Genes: k141_44_6
2. Pyruvate dehydrogenase (dihydrolipoamide dehydrogenase) reversible (PDHcr), EC 1.8.1.4
   Dihydrolipoamide + NAD+ -> H+ + Lipoamide + NADH  (cytosol)
   Genes: k141_58_8 or k141_61_95

Gluconeogenesis
1. Pyruvate dehydrogenase (lipoamide) (PDHa), EC 1.2.4.1
   H+ + Lipoamide + Pyruvate -> S-Acetyldihydrolipoamide + CO2  (cytosol)
   Genes: k141_61_95
2. Pyruvate dehydrogenase (dihydrolipoamide) reversible (PDHbr), EC 2.3.1.12, 2.3.1.168
   S-Acetyldihydrolipoamide + CoA <-> Acetyl-CoA + Dihydrolipoamide  (cytosol)

Phenylalanine metabolism
1. Phenethylamine oxidase (PEAMNO), EC 1.4.3.21, 1.4.3.22, 1.4.3.4, 1.4.3.6
   H2O + O2 + Phenethylamine -> Hydrogen peroxide + Ammonium + Phenylacetaldehyde  (cytosol)

Aromatic Compounds Degradation, Phenylacetyl CoA Catabolom
1. PhenylethylalcoholPQQ oxidoreductase (PEAOpp)
   Phenylethyl alcohol + Pyrroloquinoline-quinone + H+ -> Phenylacetaldehyde + Reduced pyrroloquinoline-quinone  (periplasm)

Pyruvate metabolism/TCA Reactions
1. Phosphoenolpyruvate carboxylase (PEPC)
   Bicarbonate + Phosphoenolpyruvate -> Oxaloacetate + Phosphate  (cytosol)
   Genes: k141_7_39

Phosphonate and phosphate metabolism
1. PHHL2
   Phosphonoacetaldehyde + H2O + H+ + NAD+ -> NADH + Phosphonoacetate  (cytosol)
   Genes: k141_74_48
2. PHHL
   H2O + Phosphonoacetate <-> Acetate + 3 H+ + Phosphate  (cytosol)

Inorganic polyphosphates metabolism
1. Polyphosphate utilization  GDP dependent (PPK50_B)
   47 GDP + Polyphosphate 50 -> 47 GTP + Inorganic triphosphate  (cytosol)
   Genes: k141_54_31
2. Polyphosphate kinase  PolyP synthesis (PPK50r)
   47 ATP + Inorganic triphosphate <-> 47 ADP + Polyphosphate 50  (cytosol)
   Genes: k141_54_31

Translation
1. Pseudouridylate synthase (PSUDS)
   Alpha-D-Ribose 5-phosphate + Uracil -> H2O + Pseudouridine 5 phosphate  (cytosol)
   Genes: k141_3_6 or k141_53_8

Raffinose Metabolism
1. Raffinose hydrolyzing enzyme (RAFH), EC 3.2.1.26
   H2O + Raffinose -> D-Fructose + Melibiose  (cytosol)
   Genes: k141_53_27

Alternate Carbon source
1. Raffinose hydrolase (RAFHpp), EC 3.2.1.26
   H2O + Raffinose -> D-Fructose + Melibiose  (periplasm)
   Genes: k141_53_27

Oxidoreduction of electron transfer metabolites
1. Succinyl-coA reductase (NADPH) (SSCOARy), EC 1.2.1.76
   H+ + NADPH + Succinyl-CoA <-> CoA + NADP+ + Succinic semialdehyde  (cytosol)
   Genes: k141_61_45

MAL transport
1. SUCMALt
   L-Malate [cytosol] + Succinate [extracellular space] <-> L-Malate [extracellular space] + Succinate [cytosol]

Thiamin Biosynthesis
1. THZSN
   L-Cysteine + 1-deoxy-D-xylulose + L-Tyrosine -> 4-Hydroxy-benzyl alcohol + 4-Methyl-5-(2-hydroxyethyl)-thiazole + CO2 + H2O + 2 H+ + Ammonium + Pyruvate  (cytosol)
   Genes: k141_70_10

Aminosugar metabolism
1. UDP-N-acetyl-D-glucosamine 2-epimerase (Hydrolysis) (UAG2EMA), EC 3.2.1.183, 5.1.3.14, 5.1.3.7
   H2O + UDP-N-acetyl-D-glucosamine <-> N-Acetyl-D-mannosamine + H+ + UDP  (cytosol)
   Genes: k141_14_72 or k141_26_3
2. UDP-N-acetylglucosamine 4-epimerase (UAG4Ei), EC 5.1.3.2, 5.1.3.7
   UDP-N-acetyl-D-glucosamine <-> UDP-N-acetyl-D-galactosamine  (cytosol)
   Genes: k141_26_3 or k141_69_5

Peptidoglycan Metabolism
1. UDP-N-acetylglucosamine-N-acetylmuramyl-(pentapeptide)pyrophosphoryl-undecaprenol N-acetylglucosamine transferase (UAGPT2), EC 2.4.1.227
   Undecaprenyl-diphospho-N-acetylmuramoyl-L-alanyl-gamma-D-glutamyl-L-lysyl-D-alanyl-D-alanine + UDP-N-acetyl-D-glucosamine -> H+ + Undecaprenyl-diphospho-N-acetylmuramoyl-(N-acetylglucosamine)-L-alanyl-gamma-D-glutamyl-L-lysyl-D-alanyl-D-alanine + UDP  (cytosol)
   Genes: k141_17_39